Arginine and proline metabolism in Fusobacterium periodonticum 2_1_31
Subsystem of AGORA 1.03 Fusobacterium periodonticum 2_1_31, a genome-scale metabolic model of Fusobacterium periodonticum 2_1_31. It holds 4 reactions and 7 genes.

1. allophanate hydrolase (ALPHNH), EC 3.5.1.54
   Allophanate + H2O + 3 H+ → 2 CO2 + 2 Ammonium  (cytosol)
   Genes: 469599.3.peg.56 and 469599.3.peg.57

2. arginine decarboxylase (ARGDC), EC 4.1.1.19
   L-argininium(1+) + H+ → agmatinium(2+) + CO2  (cytosol)
   Genes: 469599.3.peg.922

3. L-Erythro-4-Hydroxyglutamate:2-Oxoglutarate Aminotransferase (EHGLAT), EC 2.6.1.23
   2-Oxoglutarate + erythro-4-hydroxy-L-glutamate(1-) → 4-hydroxy-2-oxoglutarate(2-) + L-glutamate(1-)  (cytosol)
   Genes: 469599.3.peg.1428 or 469599.3.peg.370 or 469599.3.peg.767

4. methylthioadenosine nucleosidase (MTAN), EC 3.2.2.16, 3.2.2.9
   5-Methylthioadenosine + H2O → 5-Methylthio-D-ribose + Adenine  (cytosol)
   Genes: 469599.3.peg.1454

Genes: 469599.3.peg.56, 469599.3.peg.57, 469599.3.peg.922, 469599.3.peg.1428, 469599.3.peg.370, 469599.3.peg.767, 469599.3.peg.1454